Transport, Outer Membrane in an organism or community that the file does not name
Subsystem of NP_bin_67_pep (JianfengLiu1/Biohydrogen_GEMs_iMeta), a genome-scale metabolic model of an organism or community that the file does not name. It holds 5 reactions.
The model file names no subsystems; reactions are grouped by the subsystem or pathway that their identifiers have in BiGG, VMH, KEGG or MetaCyc, so a group may be only a fragment of its pathway.

- 1,3-Propanediol [extracellular space] <=> 1,3-Propanediol [periplasm]. 1,3-propanediol transporter via diffusion (extracellular to periplasm), no gene assigned.
- Hexadecanoate (n-C16:0) [extracellular space] => Hexadecanoate (n-C16:0) [periplasm]. Hexadecanoate transport via facilitated irreversible diffusion (extracellular to periplasm), no gene assigned.
- Hexadecenoate (n-C16:1) [extracellular space] => Hexadecenoate (n-C16:1) [periplasm]. Hexadecenoate transport via facilitated irreversible diffusion (extracellular to periplasm), no gene assigned.
- Octadecenoate (n-C18:1) [extracellular space] => Octadecenoate (n-C18:1) [periplasm]. Octadecenoate (n-C18:1) transport via facilitated irreversible diffusion (extracellular to periplasm), no gene assigned.
- 3 hydroxydecanoic acid [periplasm] <=> 3 hydroxydecanoic acid [extracellular space]. R 3 Hydroxy acid transport diffusion C100  extracellular to periplasm, no gene assigned.